iZ_1308 (pascalaldo/bigg_models_data): Alternate Carbon source
Organism: an organism or community that the file does not name
4 reactions and 6 genes.

- Phosphoenolpyruvate [cytosol] + D Galactosamine [periplasm] → Pyruvate [cytosol] + D Galactosamine 6 phosphate [cytosol]. D Galactosamine transport via PEPPyr periplasm, encoded by Z4488 and Z4492 and Z4493 and Z4494.
- D Galactosamine 6 phosphate + H2O → Ammonium + D Tagatose 6 phosphate in the cytosol. N Acetyl D Galactosamine 6 phosphate isomerase (EC 3.5.99, 5.3.1.-), encoded by Z4497m.
- Raffinose + H2O → Melibiose + D-Fructose in the periplasm. raffinose hydrolase (EC 3.2.1.26), encoded by Z3625.
- N Acetyl D galactosamine 6 phosphate + H2O → Ammonium + D Galactosamine 6 phosphate in the cytosol. D Galactosamine 6 phosphate isomerase, encoded by Z4497m.